One subsystem of draft (petemeng/metagenomics-best-practices), a genome-scale metabolic model of an organism or community that the file does not name: 24 reactions and 7 genes.
The model file names no subsystems; reactions are grouped by the subsystem or pathway that their identifiers have in BiGG, VMH, KEGG or MetaCyc, so a group may be only a fragment of its pathway.

1. Adenosine kinase, EC 2.7.1.20, 2.7.1.74
   Adenosine + ATP -> ADP + AMP + H+  (cytosol)

2. Cytidylate kinase (CMP), EC 2.7.4.14, 2.7.4.25
   ATP + CMP <-> ADP + CDP  (cytosol)

3. Nucleoside-diphosphate kinase (ATP:CDP), EC 2.7.4.6
   ATP + CDP <-> ADP + CTP  (cytosol)
   Genes: SGB_018__k141_55862_3

4. Ribonucleoside triphosphate reductase  CTP, EC 1.17.4.2
   CTP + Reduced thioredoxin -> DCTP + H2O + Oxidized thioredoxin  (cytosol)
   Genes: SGB_018__k141_332_7

5. DCTP deaminase, EC 3.5.4.13
   DCTP + H2O + H+ -> DUTP + Ammonium  (cytosol)
   Genes: SGB_018__k141_56765_1

6. Nucleoside-diphosphate kinase (ATP:dUDP), EC 2.7.4.6
   ATP + DUDP <-> ADP + DUTP  (cytosol)
   Genes: SGB_018__k141_55862_3

7. Nucleoside-diphosphate kinase (ATP:dCDP), EC 2.7.4.6
   ATP + DCDP <-> ADP + DCTP  (cytosol)
   Genes: SGB_018__k141_55862_3

8. Ribonucleoside-triphosphate reductase (CTP) (flavodoxin)
   CTP + Flavodoxin (reduced) - obsolete -> DCTP + Flavodoxin (oxidized) - obsolete + H2O  (cytosol)
   Genes: SGB_018__k141_53388_6

9. Deoxyadenylate kinase, EC 2.7.4.11, 2.7.4.13, 2.7.4.3
   ATP + DAMP <-> ADP + DADP  (cytosol)

10. Nucleoside-diphosphate kinase (ATP:dADP), EC 2.7.4.6
   ATP + DADP <-> ADP + DATP  (cytosol)
   Genes: SGB_018__k141_55862_3

11. DTMP kinase, EC 2.7.4.12, 2.7.4.13, 2.7.4.9
   ATP + DTMP <-> ADP + DTDP  (cytosol)

12. Nucleoside-diphosphate kinase (ATP:dTDP), EC 2.7.4.6
   ATP + DTDP <-> ADP + DTTP  (cytosol)
   Genes: SGB_018__k141_55862_3

13. Guanylate kinase (GMP:ATP), EC 2.7.4.8
   ATP + GMP <-> ADP + GDP  (cytosol)

14. Nucleoside-diphosphate kinase (ATP:GDP), EC 2.7.4.6
   ATP + GDP <-> ADP + GTP  (cytosol)
   Genes: SGB_018__k141_55862_3

15. Nucleoside-diphosphate kinase (ATP:UDP), EC 2.7.4.6
   ATP + UDP <-> ADP + UTP  (cytosol)
   Genes: SGB_018__k141_55862_3

16. Ribonucleoside triphosphate reductase  UTP, EC 1.17.4.2
   Reduced thioredoxin + UTP -> DUTP + H2O + Oxidized thioredoxin  (cytosol)
   Genes: SGB_018__k141_332_7

17. Ribonucleoside-triphosphate reductase (UTP) (flavodoxin)
   Flavodoxin (reduced) - obsolete + UTP -> DUTP + Flavodoxin (oxidized) - obsolete + H2O  (cytosol)
   Genes: SGB_018__k141_53388_6

18. Nucleoside-diphosphate kinase (ATP:dGDP), EC 2.7.4.6
   ATP + DGDP <-> ADP + DGTP  (cytosol)
   Genes: SGB_018__k141_55862_3

19. Nucleoside-triphosphatase (GTP), EC 3.6.1.15, 3.6.1.5, 3.6.5.1, 3.6.5.2, 3.6.5.3, 3.6.5.4, 3.6.5.5, 3.6.5.6
   GTP + H2O -> GDP + H+ + Phosphate  (cytosol)
   Genes: SGB_018__k141_25603_3 or SGB_018__k141_33170_2 or (SGB_018__k141_249_3 and SGB_018__k141_25603_3)

20. Ribonucleoside triphosphate reductase  ATP, EC 1.17.4.2
   ATP + Reduced thioredoxin -> DATP + H2O + Oxidized thioredoxin  (cytosol)
   Genes: SGB_018__k141_332_7

21. Ribonucleoside-triphosphate reductase (ATP) (flavodoxin)
   ATP + Flavodoxin (reduced) - obsolete -> DATP + Flavodoxin (oxidized) - obsolete + H2O  (cytosol)
   Genes: SGB_018__k141_53388_6

22. Ribonucleoside triphosphate reductase  GTP, EC 1.17.4.2
   GTP + Reduced thioredoxin -> DGTP + H2O + Oxidized thioredoxin  (cytosol)
   Genes: SGB_018__k141_332_7

23. Ribonucleoside-triphosphate reductase (GTP) (flavodoxin)
   Flavodoxin (reduced) - obsolete + GTP -> DGTP + Flavodoxin (oxidized) - obsolete + H2O  (cytosol)
   Genes: SGB_018__k141_53388_6

24. Uridylate kinase (dUMP), EC 2.7.4.13, 2.7.4.4, 2.7.4.9
   ATP + DUMP <-> ADP + DUDP  (cytosol)

Subsystem: Nucleotide Salvage Pathway